Model Exported from COBRA Toolbox (emilpaulitz/PCM): MetaCyc:UTP and CTP de novo biosynthesis
Organism: an organism or community that the file does not name
3 reactions and 2 genes.

1. ATP:UDP phosphotransferase, EC 2.7.4.6
   Adenosine 5-triphosphate + Uridine diphosphate + 0.00284732 prot_G01495 => Adenosine 5-diphosphate + Uridine triphosphate  (chloroplast)
   Genes: ATJea_5G62020

2. ATP:UMP phosphotransferase (reversible), EC 2.7.4.14, 2.7.4.22
   Adenosine 5-diphosphate + Uridine diphosphate + 1.17539 prot_Q9LSA9 => Adenosine 5-triphosphate + Uridine 5-phosphate  (chloroplast)
   Genes: At3g18680

3. ATP:UMP phosphotransferase, EC 2.7.4.14, 2.7.4.22
   Adenosine 5-triphosphate + Uridine 5-phosphate + 1.17539 prot_Q9LSA9 => Adenosine 5-diphosphate + Uridine diphosphate  (chloroplast)
   Genes: At3g18680